bisabolene biosynthesis (engineered) in an organism or community that the file does not name
Subsystem of A_muciniphila_BAA835 (cumbof/muODE), a genome-scale metabolic model of an organism or community that the file does not name. It holds 4 reactions and 1 gene.

reaction | equation | compartment | EC | gene rule | PMID
Isopentenyl-diphosphate delta3-delta2-isomerase | Isopentenyldiphosphate <=> DMAPP | cytosol | 5.3.3.2 | - | -
Dimethylallyl-diphosphate:isopentenyl-diphosphate | Isopentenyldiphosphate + DMAPP <=> PPi + H+ + Geranyldiphosphate | cytosol | 2.5.1.1 | NC_010655_1_1266 | -
Geranyl-diphosphate:isopentenyl-diphosphate geranyltrans-transferase | Isopentenyldiphosphate + Geranyldiphosphate => PPi + H+ + Farnesyldiphosphate | cytosol | 2.5.1.10 | NC_010655_1_1266 | -
Isopentenyl phosphate isomerase | Isopentenyl phosphate <=> DMAP | cytosol | 5.3.3.2 | - | -